Cardiolipin Biosynthesis CL(i-14:0/i-12:0/i-14:0/i-18:0) (SMP0061803, PW062755)

Organism: Homo sapiens
Category: Metabolite Pathway / Disease

Summary
Cardiolipin (CL) is an important component of the inner mitochondrial membrane where it constitutes about 20% of the total lipid composition. It is essential for the optimal function of numerous enzymes that are involved in mitochondrial energy metabolism. (Wikipedia) Cardiolipin biosynthesis occurs mainly in the mitochondria, but there also exists an alternative synthesis route for CDP-diacylglycerol that takes place in the endoplasmic reticulum. This second route may supplement this pathway. All membrane-localized enzymes are coloured dark green in the image. First, dihydroxyacetone phosphate (or glycerone phosphate) from glycolysis is used by the cytosolic enzyme glycerol-3-phosphate dehydrogenase [NAD(+)] to synthesize sn-glycerol 3-phosphate. Second, the mitochondrial outer membrane enzyme glycerol-3-phosphate acyltransferase esterifies an acyl-group to the sn-1 position of sn-glycerol 3-phosphate to form 1-acyl-sn-glycerol 3-phosphate (lysophosphatidic acid or LPA). Third, the enzyme 1-acyl-sn-glycerol-3-phosphate acyltransferase converts LPA into phosphatidic acid (PA or 1,2-diacyl-sn-glycerol 3-phosphate) by esterifying an acyl-group to the sn-2 position of the glycerol backbone. PA is then transferred to the inner mitochondrial membrane to continue cardiolipin synthesis. Fourth, magnesium-dependent phosphatidate cytidylyltransferase catalyzes the conversion of PA into CDP-diacylglycerol. Fifth, CDP-diacylglycerol--glycerol-3-phosphate 3-phosphatidyltransferase synthesizes phosphatidylglycerophosphate (PGP). Sixth, phosphatidylglycerophosphatase and protein-tyrosine phosphatase dephosphorylates PGP to form phosphatidylglycerol (PG). Last, cardiolipin synthase catalyzes the synthesis of cardiolipin by transferring a phosphatidyl group from a second CDP-diacylglycerol to PG. It requires a divalent metal cation cofactor. Newly synthesized cardiolipins undergo remodeling, a process carried out by the enzyme tafazzin. A mutated tafazzin gene disrupts this post-synthetic remodeling and causes Barth syndrome (BTHS), an X-linked human disease (PMID: 16973164). BTHS patients seem to lack acyl specificity and consequently, many potential cardiolipin species can exist (PMID: 16226238).

Proteins
Phosphatidate cytidylyltransferase 2 (CDS2, O95674); Cardiolipin synthase (CRLS1, Q9UJA2); CDP-diacylglycerol--glycerol-3-phosphate 3-phosphatidyltransferase, mitochondrial (PGS1, Q32NB8); Glycerol-3-phosphate acyltransferase 1, mitochondrial (GPAM, Q9HCL2); Glycerol-3-phosphate dehydrogenase [NAD(+)], cytoplasmic (GPD1, P21695); Phosphatidylglycerophosphatase and protein-tyrosine phosphatase 1 (PTPMT1, Q8WUK0); 1-acyl-sn-glycerol-3-phosphate acyltransferase epsilon (AGPAT5, Q9NUQ2)

Metabolites
CDP-DG(i-14:0/i-12:0); CDP-DG(i-14:0/i-18:0); CL(i-14:0/i-12:0/i-14:0/i-18:0); Coenzyme A; Cytidine monophosphate; Cytidine triphosphate; Dihydroxyacetone phosphate; Glycerol 3-phosphate; Hydrogen Ion; Isododecanoyl-CoA; Isotetradecanoyl-CoA; LPA(i-14:0/0:0); NAD; NADH; PA(i-14:0/i-12:0); PG(i-14:0/i-12:0); PGP(i-14:0/i-12:0); Phosphate; Pyrophosphate; Water

Steps
1. NADH + Dihydroxyacetone phosphate + Hydrogen Ion => NAD + Glycerol 3-phosphate; catalyst: Glycerol-3-phosphate dehydrogenase [NAD(+)], cytoplasmic (GPD1)
2. Isotetradecanoyl-CoA + Glycerol 3-phosphate => Coenzyme A + LPA(i-14:0/0:0); catalyst: Glycerol-3-phosphate acyltransferase 1, mitochondrial (GPAM)
3. LPA(i-14:0/0:0) + Isododecanoyl-CoA => Coenzyme A + PA(i-14:0/i-12:0); catalyst: 1-acyl-sn-glycerol-3-phosphate acyltransferase epsilon (AGPAT5)
4. PA(i-14:0/i-12:0) + Cytidine triphosphate => CDP-DG(i-14:0/i-12:0) + Pyrophosphate; catalyst: Phosphatidate cytidylyltransferase 2 (CDS2); EC 2.7.7.41
5. CDP-DG(i-14:0/i-12:0) + Glycerol 3-phosphate => Cytidine monophosphate + PGP(i-14:0/i-12:0); catalyst: CDP-diacylglycerol--glycerol-3-phosphate 3-phosphatidyltransferase, mitochondrial (PGS1); EC 2.7.8.5
6. Water + PGP(i-14:0/i-12:0) => PG(i-14:0/i-12:0) + Phosphate; catalyst: Phosphatidylglycerophosphatase and protein-tyrosine phosphatase 1 (PTPMT1)
7. PG(i-14:0/i-12:0) + CDP-DG(i-14:0/i-18:0) => Cytidine monophosphate + CL(i-14:0/i-12:0/i-14:0/i-18:0); catalyst: Cardiolipin synthase (CRLS1)

Linked pathways
Glycolysis via Dihydroxyacetone phosphate

References
PMID 16678169, PMID 21173190, PMID 22409430, PMID 18238778, PMID 16460752, PMID 24549054, PMID 7772607, PMID 14702039, PMID 17974005